blankName (saracardoso/Metabolic_Models): Glycosphingolipid metabolism
Organism: Homo sapiens
21 reactions and 78 genes.

reaction | equation | compartment | EC | gene rule | PMID
MAR00787 | glucosylceramide pool + H2O → ceramide pool + glucose | lysosome | 3.2.1.45 | GBA1 or SAPCD1 | -
MAR00794 | dehydroepiandrosterone sulfate + H2O → dehydroepiandrosterone + H+ + sulfate | cytosol | 3.1.6.2 | STS | -
MAR00797 | H2O + SM pool → ceramide pool + H+ + phosphocholine | lysosome | 3.1.4.12 | SMPD3 or SMPD2 or SMPD4 or SMPD1 or ENPP7 | - Closed in the default model.
MAR00808 | globoside + H2O → globotriaosylceramide + N-acetylgalactosamine | lysosome | 3.2.1.52 | HEXB or HEXD or HEXA | -
MAR00804 | globotriaosylceramide + H2O → galactose + LacCer pool | lysosome | 3.2.1.52 | HEXB or HEXD or HEXA | -
MAR00832 | GM1 + H2O → galactose + GM2 | lysosome | 3.2.1.23 | LCT and GLB1L and GLB1 and TMPPE | - Closed in the default model.
MAR00835 | GM2 + GM2A → GM2A-GM2 | lysosome | - | GM2A | -
MAR00836 | GM2A-GM2 + H2O → GM2A + GM3 + N-acetylgalactosamine | lysosome | 3.2.1.52 | HEXB or HEXD or HEXA | -
MAR00826 | GM3 + H2O → LacCer pool + N-acetylneuraminate | lysosome | 3.2.1.18 | NEU2 or NEU3 or NEU4 or NEU1 | -
MAR00914 | H2O + psychosine → galactose + sphingosine | lysosome | 3.2.1.46 | GALC | 8281145
MAR00919 | ceramide pool + UDP-galactose → D-galactosyl-N-acylsphingosine + H+ + UDP | cytosol | 2.4.1.45 | UGT8 | 9125199, 423891, 423891, 423891, 9125199, 9125199
MAR00924 | D-galactosyl-N-acylsphingosine + UDP-galactose → digalactosylceramide + H+ + UDP | cytosol | 2.4.1.- | GLT8D1 or B4GALT7 or PIGV or PIGB or POMGNT1 or B4GALT1 or UGGT2 or GALNTL5 or GALNT7 or B4GALT2 or A4GNT or B4GALT6 or PIGZ or GLT8D2 or B4GALT4 or GCNT7 or STT3A or UGGT1 or B4GALNT3 or PIGM or OGT or GBGT1 or B3GNT7 or B4GALT5 or B4GALT3 or B3GALT2 or B3GALNT2 or POGLUT1 or STT3B or B4GALNT2 or MGAT5B or B3GNT2 or B3GALT1 or FUT9 or POFUT3 or QTGAL or B3GNT4 or B3GNT5 or B3GNT8 or B3GNT3 or FUT7 or B4GALNT4 or B3GALT5 or B3GLCT or ALG1L1P or FUT4 or POFUT4 or B3GNT6 or GLT6D1 or MGAT4D or B3GNT9 or ALG1L2 | 7930586, 7930586, 7930586
MAR00920 | ceramide pool + UDP-galactose → D-galactosyl-N-acylsphingosine + H+ + UDP | Golgi apparatus | 2.4.1.45 | UGT8 | 9125199, 423891, 423891, 423891, 9125199, 9125199 Closed in the default model.
MAR00925 | D-galactosyl-N-acylsphingosine + UDP-galactose → digalactosylceramide + H+ + UDP | Golgi apparatus | 2.4.1.- | GLT8D1 or B4GALT7 or PIGV or PIGB or POMGNT1 or B4GALT1 or UGGT2 or GALNTL5 or GALNT7 or B4GALT2 or A4GNT or B4GALT6 or PIGZ or GLT8D2 or B4GALT4 or GCNT7 or STT3A or UGGT1 or B4GALNT3 or PIGM or OGT or GBGT1 or B3GNT7 or B4GALT5 or B4GALT3 or B3GALT2 or B3GALNT2 or POGLUT1 or STT3B or B4GALNT2 or MGAT5B or B3GNT2 or B3GALT1 or FUT9 or POFUT3 or QTGAL or B3GNT4 or B3GNT5 or B3GNT8 or B3GNT3 or FUT7 or B4GALNT4 or B3GALT5 or B3GLCT or ALG1L1P or FUT4 or POFUT4 or B3GNT6 or GLT6D1 or MGAT4D or B3GNT9 or ALG1L2 | 7930586, 7930586, 7930586 Closed in the default model.
MAR00921 | ceramide pool + UDP-galactose → D-galactosyl-N-acylsphingosine + H+ + UDP | endoplasmic reticulum | 2.4.1.45 | UGT8 | 9125199, 423891, 423891, 423891, 9125199, 9125199 Closed in the default model.
MAR00926 | glucosylceramide pool + UDP-galactose → H+ + LacCer pool + UDP | cytosol | 2.4.1.- | GLT8D1 or B4GALT7 or PIGV or PIGB or POMGNT1 or B4GALT1 or UGGT2 or GALNTL5 or GALNT7 or B4GALT2 or A4GNT or B4GALT6 or PIGZ or GLT8D2 or B4GALT4 or GCNT7 or STT3A or UGGT1 or B4GALNT3 or PIGM or OGT or GBGT1 or B3GNT7 or B4GALT5 or B4GALT3 or B3GALT2 or B3GALNT2 or POGLUT1 or STT3B or B4GALNT2 or MGAT5B or B3GNT2 or B3GALT1 or FUT9 or POFUT3 or QTGAL or B3GNT4 or B3GNT5 or B3GNT8 or B3GNT3 or FUT7 or B4GALNT4 or B3GALT5 or B3GLCT or ALG1L1P or FUT4 or POFUT4 or B3GNT6 or GLT6D1 or MGAT4D or B3GNT9 or ALG1L2 | 11172001, 11172001, 11172001 Closed in the default model.
N-Acylsphingosine Galactosyltransferase | UDP-galactose + ceramide pool → H+ + UDP + D-galactosyl-N-acylsphingosine | extracellular | 2.4.1.47 | - | 423891, 9125199 Closed in the default model.
N-Acylsphingosine Galactosyltransferase | UDP-galactose + ceramide pool → H+ + UDP + D-galactosyl-N-acylsphingosine | nucleus | 2.4.1.47 | - | 423891, 9125199 Closed in the default model.
MAR00790 | H2O + sulfatide → D-galactosyl-N-acylsphingosine + H+ + sulfate | lysosome | 3.1.6.8 | ARSD or ARSA or ARSL | - Closed in the default model.
MAR00792 | D-galactosyl-N-acylsphingosine + PAPS → H+ + PAP + sulfatide | lysosome | 2.8.2.11 | GAL3ST1 | - Closed in the default model.
MAR00793 | D-galactosyl-N-acylsphingosine + H2O → ceramide pool + glucose | lysosome | 3.2.1.46 | GALC | -

Genes: GBA1, SAPCD1, ARSD, ARSA, ARSL, GAL3ST1, GALC, STS, SMPD3, SMPD2, SMPD4, SMPD1, ENPP7, HEXB, HEXD, HEXA, NEU2, NEU3, NEU4, NEU1, LCT, GLB1L, GLB1, TMPPE, GM2A, UGT8, GLT8D1, B4GALT7, PIGV, PIGB, POMGNT1, B4GALT1, UGGT2, GALNTL5, GALNT7, B4GALT2, A4GNT, B4GALT6, PIGZ, GLT8D2, B4GALT4, GCNT7, STT3A, UGGT1, B4GALNT3, PIGM, OGT, GBGT1, B3GNT7, B4GALT5, B4GALT3, B3GALT2, B3GALNT2, POGLUT1, STT3B, B4GALNT2, MGAT5B, B3GNT2, B3GALT1, FUT9, POFUT3, QTGAL, B3GNT4, B3GNT5, B3GNT8, B3GNT3, FUT7, B4GALNT4, B3GALT5, B3GLCT, ALG1L1P, FUT4, POFUT4, B3GNT6, GLT6D1, MGAT4D, B3GNT9, ALG1L2